Path2Models BMID000000141835: Biosynthesis of ansamycins
Organism: Gallibacterium anatis (strain UMN179)
1 reaction and 3 genes.
The model assigns no subsystems; reactions are grouped by the KEGG pathway of their KEGG reaction, so a group may be only a fragment of its pathway. Arrows are two-way because the pipeline did not curate directions.

1. sedoheptulose-7-phosphate:D-glyceraldehyde-3-phosphate glycolaldehydetransferase (MNXR60191_i), EC 2.2.1.-, 2.2.1.1
   sedoheptulose 7-phosphate(2-) + 1-deoxy-1-imino-D-erythrose 4-phosphate <=> 3-amino-3-deoxy-D-fructose 6-phosphate + D-ribose 5-phosphate  (intracellular)
   Genes: UMN179_01177 or UMN179_01178 or UMN179_01814